Reactions with no subsystem in an organism or community that the file does not name (part 1 of 2)
Subsystem of gapfilled_cpd11463_c0 (C-CoMP-STC/GEM-mit1002), a genome-scale metabolic model of an organism or community that the file does not name. It holds 317 reactions and 235 genes.

1. FACOAL160(ISO) (rxn05250_c0), EC 6.2.1.3
   ATP + CoA + fa6 -> PPi + AMP + fa6coa  (cytosol)
   Genes: 2502 or 3251 or 2279 or 2454 or 744 or 2455 or 781

2. isohexadecanoyl-glycerol-3-phosphate O-acyltransferase (rxn10210_c0), EC 2.3.1.15
   Glycerol-3-phosphate + fa6coa -> CoA + 1-isohexadecanoyl-sn-glycerol 3-phosphate  (cytosol)
   Genes: 3918

3. [Acyl-carrier-protein] acetyltransferase (rxn05457_c0)
   CoA + Myristoyl-ACP <-> Myristoyl-CoA + ACP  (cytosol)
   Genes: 1663

4. myristoyl-CoA hydrolase (rxn08441_c0), EC 3.1.2.2
   H2O + Myristoyl-CoA -> CoA + H+ + Myristic acid  (cytosol)
   Genes: 1938

5. Lysophospholipase L2 (2-acylglycerophosphoethanolamine, n-C14:0) (rxn08839_c0), EC 3.1.1.5
   H2O + 2-Acyl-sn-glycero-3-phosphoethanolamine tetradecanoyl <-> H+ + Glycerophosphoethanolamine + Myristic acid  (cytosol)
   Genes: 465 or 1262 or 2939

6. Lysophospholipase L1 (2-acylglycerophosphoethanolamine, n-C16:1) (periplasm) (rxn08807_c0), EC 3.1.1.5
   H2O + 1-Acyl-sn-glycero-3-phosphoethanolamine hexadec-9-enoyl <-> H+ + Glycerophosphoethanolamine + hexadecenoate  (cytosol)
   Genes: 465 or 1262 or 2939

7. Lysophospholipase L2 (2-acylglycerophosphoethanolamine, n-C12:0) (rxn08838_c0), EC 3.1.1.5
   H2O + 2-Acyl-sn-glycero-3-phosphoethanolamine dodecanoyl <-> H+ + Glycerophosphoethanolamine + ddca  (cytosol)
   Genes: 465 or 1262 or 2939

8. Lysophospholipase L1 (2-acylglycerophosphoethanolamine, n-C18:1) (periplasm) (rxn08809_c0), EC 3.1.1.5
   H2O + L-2-Lysophosphatidylethanolamine <-> H+ + Glycerophosphoethanolamine + octadecenoate  (cytosol)
   Genes: 465 or 1262 or 2939

9. Lysophospholipase L2 (2-acylglycerophosphoethanolamine, n-C16:0) (rxn08841_c0), EC 3.1.1.5
   H2O + 2-Acyl-sn-glycero-3-phosphoethanolamine (n-C16:0) <-> H+ + Palmitate + Glycerophosphoethanolamine  (cytosol)
   Genes: 465 or 1262 or 2939

10. Lysophospholipase L1 (2-acylglycerophosphotidate, n-C16:0) (periplasm) (rxn08799_c0), EC 3.1.1.5
   H2O + 1-hexadecanoyl-sn-glycerol 3-phosphate <-> 2 H+ + Glycerol-3-phosphate + Palmitate  (cytosol)
   Genes: 465 or 1262 or 2939

11. isopentadecanoyl-CDPdiacylglycerol:sn-glycerol-3-phosphate 3-phosphatidyltransferase (rxn10262_c0), EC 2.7.8.5
   Glycerol-3-phosphate + CDP-1,2-diisopentadecanoylglycerol <-> CMP + Diisopentadecanoylphosphatidylglycerophosphate  (cytosol)
   Genes: 2069

12. isopentadecanoyl-Phosphatidylglycerophosphate phosphohydrolase (rxn10268_c0), EC 3.1.3.27
   H2O + Diisopentadecanoylphosphatidylglycerophosphate -> Phosphate + H+ + Diisopentadecanoylphosphatidylglycerol  (cytosol)
   Genes: 2604

13. anteisopentadecanoyl-glycerol-3-phosphate O-acyltransferase (rxn10209_c0), EC 2.3.1.15
   Glycerol-3-phosphate + fa4coa -> CoA + 1-anteisopentadecanoyl-sn-glycerol 3-phosphate  (cytosol)
   Genes: 3918

14. isoheptadecanoyl-glycerol-3-phosphate O-acyltransferase (rxn10205_c0), EC 2.3.1.15
   Glycerol-3-phosphate + fa11coa -> CoA + 1-isoheptadecanoyl-sn-glycerol 3-phosphate  (cytosol)
   Genes: 3918

15. Lysophospholipase L2 (2-acylglycerophosphotidate, n-C12:0) (rxn08817_c0), EC 3.1.1.5
   H2O + 2-dodecanoyl-sn-glycerol 3-phosphate <-> 2 H+ + Glycerol-3-phosphate + ddca  (cytosol)
   Genes: 465 or 1262 or 2939

16. Lysophospholipase L1 (2-acylglycerophosphotidate, n-C12:0) (periplasm) (rxn08796_c0), EC 3.1.1.5
   H2O + 1-dodecanoyl-sn-glycerol 3-phosphate <-> H+ + Glycerol-3-phosphate + ddca  (cytosol)
   Genes: 465 or 1262 or 2939

17. Lysophospholipase L2 (2-acylglycerophosphotidate, n-C18:1) (rxn08823_c0), EC 3.1.1.5
   H2O + 2-octadec-11-enoyl-sn-glycerol 3-phosphate <-> 2 H+ + Glycerol-3-phosphate + octadecenoate  (cytosol)
   Genes: 465 or 1262 or 2939

18. Lysophospholipase L1 (2-acylglycerophosphotidate, n-C18:1) (periplasm) (rxn08802_c0), EC 3.1.1.5
   H2O + 1-octadec-11-enoyl-sn-glycerol 3-phosphate <-> 2 H+ + Glycerol-3-phosphate + octadecenoate  (cytosol)
   Genes: 465 or 1262 or 2939

19. anteisopentadecanoyl-CDPdiacylglycerol:sn-glycerol-3-phosphate 3-phosphatidyltransferase (rxn10263_c0), EC 2.7.8.5
   Glycerol-3-phosphate + CDP-1,2-dianteisopentadecanoylglycerol <-> CMP + Dianteisopentadecanoylphosphatidylglycerophosphate  (cytosol)
   Genes: 2069

20. anteisopentadecanoyl-Phosphatidylglycerophosphate phosphohydrolase (rxn10269_c0), EC 3.1.3.27
   H2O + Dianteisopentadecanoylphosphatidylglycerophosphate -> Phosphate + H+ + Dianteisopentadecanoylphosphatidylglycerol  (cytosol)
   Genes: 2604

21. glycerol-3-phosphate acyltransferase (C18:0) (rxn08551_c0), EC 2.3.1.15
   H+ + Glycerol-3-phosphate + Octadecanoyl-ACP -> ACP + 1-octadecanoyl-sn-glycerol 3-phosphate  (cytosol)
   Genes: 3918

22. stearyl-ACP:[acyl-carrier-protein] transferase (rxn05459_c0), EC 2.3.1.3
   CoA + H+ + Octodecanoyl-ACP <-> strcoa + ACP  (cytosol)
   Genes: 1663

23. acyl-[acyl-carrier-protein] synthetase  (n-C16:1) (rxn08017_c0), EC 6.2.1.20
   ATP + ACP + hexadecenoate -> PPi + AMP + 2 H+ + Hexadecenoyl-ACP  (cytosol)
   Genes: 1665

24. glycerol-3-phosphate acyltransferase (C16:1) (rxn08550_c0), EC 2.3.1.15
   2 H+ + Glycerol-3-phosphate + Hexadecenoyl-ACP -> ACP + 1-hexadec-9-enoyl-sn-glycerol 3-phosphate  (cytosol)
   Genes: 3918

25. laurate-[acyl-carrier-protein] ligase (rxn08020_c0), EC 6.2.1.20
   ATP + ddca + ACP -> PPi + AMP + H+ + Dodecanoyl-ACP  (cytosol)
   Genes: 1665

26. glycerol-3-phosphate acyltransferase (C12:0) (rxn08546_c0), EC 2.3.1.15
   Glycerol-3-phosphate + Dodecanoyl-ACP -> ACP + 1-dodecanoyl-sn-glycerol 3-phosphate  (cytosol)
   Genes: 3918 or 1665

27. acyl-[acyl-carrier-protein] synthetase  (n-C14:1) (rxn08015_c0), EC 6.2.1.20
   ATP + ACP + tetradecenoate -> PPi + AMP + 2 H+ + Tetradecenoyl-ACP  (cytosol)
   Genes: 1665

28. glycerol-3-phosphate acyltransferase (C14:1) (rxn08548_c0), EC 2.3.1.15
   2 H+ + Glycerol-3-phosphate + Tetradecenoyl-ACP -> ACP + 1-tetradec-7-enoyl-sn-glycerol 3-phosphate  (cytosol)
   Genes: 1665 or 3918

29. GramNegativeBiomass (bio1)
   0.031 DNA + 0.563 Protein + 0.21 mRNA + 0.00280458 CoA + 0.00280458 ACP + 0.00280458 NAD + 0.00280458 NADP + 0.00280458 K+ + 0.00280458 Mg + 0.00280458 fe3 + 0.00280458 Ca2+ + 0.00280458 Cl- + 0.00280458 Co2+ + 0.00280458 Cu2+ + 0.00280458 FAD + 0.00280458 Fe2+ + 0.00280458 Mn2+ + 0.00280458 Sulfate + 0.00280458 Zn2+ + 0.00280458 Pyridoxal phosphate + 0.00280458 Riboflavin + 0.00280458 S-Adenosyl-L-methionine + 0.00280458 10-Formyltetrahydrofolate + 0.00280458 Tetrahydrofolate + 0.00280458 5-Methyltetrahydrofolate + 0.00280458 GSH + 0.00280458 Heme + 0.00280458 Siroheme + 0.00280458 Spermidine + 0.00280458 Putrescine + 0.00280458 TPP + 0.00280458 Ubiquinone-8 + 0.00280458 2-Demethylmenaquinone 8 + 0.00280458 Menaquinone 8 + 0.00280458 Calomide + 0.00280458 BIOT + 0.00280458 UDP-N-acetylglucosamine + 0.00280458 FMN + 0.0311018 Stearoylcardiolipin (B. subtilis) + 0.0311018 Phosphatidylglycerol dioctadecanoyl + 0.0311018 phosphatidylethanolamine dioctadecanoyl + 0.0250024 core oligosaccharide lipid A + 0.0250024 Bactoprenyl diphosphate + 0.0250024 Peptidoglycan polymer (n subunits) + 40 ATP + 40 H2O -> 0.00280458 apo-ACP + 39.9972 Phosphate + 0.00280458 Dimethylbenzimidazole + 0.00280458 Cobinamide + 0.0250024 Peptidoglycan polymer (n-1 subunits) + 40 ADP + 40 H+ + Biomass  (cytosol)

30. Peptidoglycan subunit synthesis (rxn10199_c0)
   Undecaprenyl-diphospho-N-acetylmuramoyl--N-acetylglucosamine-L-ala-D-glu-meso-2-6-diaminopimeloyl-D-ala-D-ala + Peptidoglycan polymer (n-1 subunits) <-> Bactoprenyl diphosphate + Peptidoglycan polymer (n subunits)  (cytosol)
   Genes: 392 or 438

31. Lysophospholipase L1 (2-acylglycerophosphotidate, n-C14:1) (periplasm) (rxn08798_c0), EC 3.1.1.5
   H2O + 1-tetradec-7-enoyl-sn-glycerol 3-phosphate -> 2 H+ + Glycerol-3-phosphate + tetradecenoate  (cytosol)
   Genes: 465 or 1262 or 2939

32. Phosphatidylglycerol synthase (n-C16:0) (rxn09111_c0), EC 2.7.8.5
   Glycerol-3-phosphate + CDP-1,2-dihexadecanoylglycerol <-> CMP + Phosphatidylglycerophosphate dihexadecanoyl  (cytosol)
   Genes: 2069

33. phosphatidylglycerol phosphate phosphatase (n-C16:0) (rxn09104_c0), EC 3.1.3.27
   H2O + Phosphatidylglycerophosphate dihexadecanoyl -> Phosphate + H+ + Phosphatidylglycerol dihexadecanoyl  (cytosol)
   Genes: 2604

34. apolipoprotein N-acyltransferase (phosphatidylglycerol, periplasm) (rxn08120_c0)
   applipoprotein + Phosphatidylglycerol dihexadecanoyl <-> H+ + Lipoprotein + 2-Acyl-sn-glycero-3-phosphoglycerol hexadecanoyl  (cytosol)
   Genes: 1423

35. apolipoprotein N-acyltransferase (phosphatidylethanolamine, periplasm) (rxn08119_c0)
   applipoprotein + phosphatidylethanolamine dihexadecanoyl <-> H+ + Lipoprotein + 2-Acyl-sn-glycero-3-phosphoethanolamine (n-C16:0)  (cytosol)
   Genes: 1423

36. Lysophospholipase L2 (2-acylglycerophosphoglycerol, n-C16:0) (rxn08848_c0), EC 3.1.1.5
   H2O + 2-Acyl-sn-glycero-3-phosphoglycerol hexadecanoyl <-> H+ + Palmitate + Glycerophosphoglycerol  (cytosol)
   Genes: 465 or 1262 or 2939

37. Lysophospholipase L2 (2-acylglycerophosphotidate, n-C16:0) (rxn08820_c0), EC 3.1.1.5
   H2O + 2-hexadecanoyl-sn-glycerol 3-phosphate <-> 2 H+ + Glycerol-3-phosphate + Palmitate  (cytosol)
   Genes: 465 or 1262 or 2939

38. Phosphatidylglycerol synthase (n-C18:1) (rxn09114_c0), EC 2.7.8.5
   Glycerol-3-phosphate + CDP-1,2-dioctadec-11-enoylglycerol <-> CMP + Phosphatidylglycerophosphate dioctadec-11-enoyl  (cytosol)
   Genes: 2069

39. phosphatidylglycerol phosphate phosphatase (n-C18:1) (rxn09107_c0), EC 3.1.3.27
   H2O + Phosphatidylglycerophosphate dioctadec-11-enoyl -> Phosphate + H+ + Phosphatidylglycerol dioctadec-11-enoyl  (cytosol)
   Genes: 2604

40. Lysophospholipase L2 (2-acylglycerophosphotidate, n-C18:0) (rxn08822_c0), EC 3.1.1.5
   H2O + 2-octadecanoyl-sn-glycerol 3-phosphate <-> 2 H+ + Glycerol-3-phosphate + ocdca  (cytosol)
   Genes: 465 or 1262 or 2939

41. isopentadecanoyl-glycerol-3-phosphate O-acyltransferase (rxn10208_c0), EC 2.3.1.15
   Glycerol-3-phosphate + fa3coa -> CoA + 1-isopentadecanoyl-sn-glycerol 3-phosphate  (cytosol)
   Genes: 3918

42. Lysophospholipase L1 (2-acylglycerophosphotidate, n-C18:0) (periplasm) (rxn08801_c0), EC 3.1.1.5
   H2O + 1-octadecanoyl-sn-glycerol 3-phosphate <-> H+ + Glycerol-3-phosphate + ocdca  (cytosol)
   Genes: 465 or 1262 or 2939

43. isohexadecanoyl-CDPdiacylglycerol:sn-glycerol-3-phosphate 3-phosphatidyltransferase (rxn10264_c0), EC 2.7.8.5
   Glycerol-3-phosphate + CDP-1,2-diisohexadecanoylglycerol <-> CMP + Diisohexadecanoylphosphatidylglycerophosphate  (cytosol)
   Genes: 2069

44. isohexadecanoyl-Phosphatidylglycerophosphate phosphohydrolase (rxn10270_c0), EC 3.1.3.27
   H2O + Diisohexadecanoylphosphatidylglycerophosphate -> Phosphate + H+ + Diisohexadecanoylphosphatidylglycerol  (cytosol)
   Genes: 2604

45. Lysophospholipase L2 (2-acylglycerophosphotidate, n-C16:1) (rxn08821_c0), EC 3.1.1.5
   H2O + 2-hexadec-9-enoyl-sn-glycerol 3-phosphate <-> 2 H+ + Glycerol-3-phosphate + hexadecenoate  (cytosol)
   Genes: 465 or 1262 or 2939

46. glycerol-3-phosphate dehydrogenase (menaquinone-8) (rxn08557_c0), EC 1.1.99.5
   Glycerol-3-phosphate + Menaquinone 8 -> Glycerone-phosphate + Menaquinol 8  (cytosol)
   Genes: 193

47. Glycerone phosphate phosphohydrolase (alkaline optimum) (rxn00743_c0), EC 3.1.3.1, 3.1.3.2
   H2O + Glycerone-phosphate -> Phosphate + Glycerone  (cytosol)
   Genes: 2338 or 2948 or 2731

48. fumarate reductase (rxn08527_c0), EC 1.3.99.1
   Fumarate + Menaquinol 8 <-> Succinate + Menaquinone 8  (cytosol)
   Genes: 1866 and 1865

49. fumarate reductase (rxn08528_c0), EC 1.3.99.1
   Fumarate + 2-Demethylmenaquinol 8 <-> Succinate + 2-Demethylmenaquinone 8  (cytosol)
   Genes: 1866 and 1865

50. quinone reductase (rxn08976_c0), EC 1.6.5.2, 1.6.5.3
   NADH + H+ + 2-Demethylmenaquinone 8 -> NAD + 2-Demethylmenaquinol 8  (cytosol)
   Genes: 3764

51. NADH dehydrogenase (menaquinone-8 & 0 protons) (rxn08971_c0), EC 1.6.5.3
   NADH + H+ + Menaquinone 8 -> NAD + Menaquinol 8  (cytosol)
   Genes: 3764

52. dihydroorotic acid (menaquinone-8) (rxn08336_c0), EC 1.3.3.1
   S-Dihydroorotate + Menaquinone 8 -> Orotate + Menaquinol 8  (cytosol)
   Genes: 1954

53. L-Lactate dehydrogenase (menaquinone) (rxn08793_c0), EC 1.1.2.3
   L-Lactate + Menaquinone 8 -> Pyruvate + Menaquinol 8  (cytosol)
   Genes: 3189 or 3602 or 3221

54. UTP:pyruvate 2-O-phosphotransferase (rxn00460_c0), EC 2.7.1.40
   Pyruvate + UTP -> UDP + Phosphoenolpyruvate + H+  (cytosol)
   Genes: 2326

55. CTP:pyruvate 2-O-phosphotransferase (rxn00411_c0), EC 2.7.1.40
   Pyruvate + CTP -> Phosphoenolpyruvate + H+ + CDP  (cytosol)
   Genes: 2326

56. Phosphatidylglycerol synthase (n-C18:0) (rxn09113_c0), EC 2.7.8.5
   Glycerol-3-phosphate + CDP-1,2-dioctadecanoylglycerol <-> CMP + Phosphatidylglycerophosphate dioctadecanoyl  (cytosol)
   Genes: 2069

57. phosphatidylglycerol phosphate phosphatase (n-C18:0) (rxn09106_c0), EC 3.1.3.27
   H2O + Phosphatidylglycerophosphate dioctadecanoyl -> Phosphate + H+ + Phosphatidylglycerol dioctadecanoyl  (cytosol)
   Genes: 2604

58. glycerol-3-phosphate acyltransferase (C14:0) (rxn08547_c0), EC 2.3.1.15
   Glycerol-3-phosphate + Myristoyl-ACP -> ACP + 1-tetradecanoyl-sn-glycerol 3-phosphate  (cytosol)
   Genes: 3918

59. 1-tetradecanoyl-sn-glycerol 3-phosphate O-acyltransferase (n-C14:0) (rxn08084_c0), EC 2.3.1.51
   H+ + Myristoyl-ACP + 1-tetradecanoyl-sn-glycerol 3-phosphate -> ACP + 1,2-ditetradecanoyl-sn-glycerol 3-phosphate  (cytosol)
   Genes: 3084

60. CDP-diacylglycerol synthetase (n-C14:0) (rxn08307_c0), EC 2.7.7.41
   CTP + 1,2-ditetradecanoyl-sn-glycerol 3-phosphate -> PPi + H+ + CDP-1,2-ditetradecanoylglycerol  (cytosol)
   Genes: 983

61. Phosphatidylserine syntase (n-C14:0) (rxn09206_c0), EC 2.7.8.8
   L-Serine + CDP-1,2-ditetradecanoylglycerol -> CMP + 2 H+ + phosphatidylserine ditetradecanoyl  (cytosol)
   Genes: 2578

62. Phosphatidylserine decarboxylase (n-C14:0) (rxn09198_c0), EC 4.1.1.65
   2 H+ + phosphatidylserine ditetradecanoyl -> CO2 + phosphatidylethanolamine ditetradecanoyl  (cytosol)
   Genes: 480

63. Phosphatidylglycerol synthase (n-C14:0) (rxn09109_c0), EC 2.7.8.5
   Glycerol-3-phosphate + CDP-1,2-ditetradecanoylglycerol <-> CMP + Phosphatidylglycerophosphate ditetradecanoyl  (cytosol)
   Genes: 2069

64. phosphatidylglycerol phosphate phosphatase (n-C14:0) (rxn09102_c0), EC 3.1.3.27
   H2O + Phosphatidylglycerophosphate ditetradecanoyl -> Phosphate + H+ + Phosphatidylglycerol ditetradecanoyl  (cytosol)
   Genes: 2604

65. Lysophospholipase L1 (2-acylglycerophosphotidate, n-C14:0) (periplasm) (rxn08797_c0), EC 3.1.1.5
   H2O + 1-tetradecanoyl-sn-glycerol 3-phosphate <-> H+ + Glycerol-3-phosphate + Myristic acid  (cytosol)
   Genes: 465 or 1262 or 2939

66. isotetradecanoyl-glycerol-3-phosphate O-acyltransferase (rxn10207_c0), EC 2.3.1.15
   Glycerol-3-phosphate + fa1coa -> CoA + 1-isotetradecanoyl-sn-glycerol 3-phosphate  (cytosol)
   Genes: 3918

67. myristoyl-glycerol-3-phosphate O-acyltransferase (rxn10203_c0), EC 2.3.1.15
   Glycerol-3-phosphate + Myristoyl-CoA -> CoA + 1-tetradecanoyl-sn-glycerol 3-phosphate  (cytosol)
   Genes: 3918

68. glycerol-3-phosphate acyltransferase (C18:1) (rxn08552_c0), EC 2.3.1.15
   2 H+ + Glycerol-3-phosphate + Octadecenoyl-ACP -> ACP + 1-octadec-11-enoyl-sn-glycerol 3-phosphate  (cytosol)
   Genes: 3918

69. 1-octadec-7-enoyl-sn-glycerol 3-phosphate O-acyltransferase (n-C18:1) (rxn08089_c0), EC 2.3.1.51
   H+ + Octadecenoyl-ACP + 1-octadec-11-enoyl-sn-glycerol 3-phosphate -> ACP + 1,2-dioctadec-11-enoyl-sn-glycerol 3-phosphate  (cytosol)
   Genes: 3084

70. diacylglycerol kinase (n-C18:1) (rxn08300_c0), EC 2.7.1.107
   ATP + 1,2-Diacyl-sn-glycerol dioctadec-11-enoyl <-> ADP + 1,2-dioctadec-11-enoyl-sn-glycerol 3-phosphate  (cytosol)
   Genes: 2042 or 292

71. CDP-diacylglycerol synthetase (n-C18:1) (rxn08312_c0), EC 2.7.7.41
   CTP + 1,2-dioctadec-11-enoyl-sn-glycerol 3-phosphate -> PPi + H+ + CDP-1,2-dioctadec-11-enoylglycerol  (cytosol)
   Genes: 983

72. Phosphatidylserine syntase (n-C18:1) (rxn09211_c0), EC 2.7.8.8
   L-Serine + CDP-1,2-dioctadec-11-enoylglycerol -> CMP + 2 H+ + phosphatidylserine dioctadec-11-enoyl  (cytosol)
   Genes: 2578

73. Phosphatidylserine decarboxylase (n-C18:1) (rxn09203_c0), EC 4.1.1.65
   2 H+ + phosphatidylserine dioctadec-11-enoyl -> CO2 + phosphatidylethanolamine dioctadec-11-enoyl  (cytosol)
   Genes: 480

74. Phosphatidylglycerol synthase (n-C14:1) (rxn09110_c0), EC 2.7.8.5
   Glycerol-3-phosphate + CDP-1,2-ditetradec-7-enoylglycerol <-> CMP + Phosphatidylglycerophosphate ditetradec-7-enoyl  (cytosol)
   Genes: 2069

75. phosphatidylglycerol phosphate phosphatase (n-C14:1) (rxn09103_c0), EC 3.1.3.27
   H2O + Phosphatidylglycerophosphate ditetradec-7-enoyl -> Phosphate + H+ + Phosphatidylglycerol ditetradec-7-enoyl  (cytosol)
   Genes: 2604

76. Lysophospholipase L2 (2-acylglycerophosphotidate, n-C14:0) (rxn08818_c0), EC 3.1.1.5
   H2O + 2-tetradecanoyl-sn-glycerol 3-phosphate <-> 2 H+ + Glycerol-3-phosphate + Myristic acid  (cytosol)
   Genes: 465 or 1262 or 2939

77. Glycerophosphodiester phosphodiesterase (Glycerophosphoserine) (rxn08668_c0), EC 3.1.4.46
   H2O + Glycerophosphoserine <-> L-Serine + H+ + Glycerol-3-phosphate  (cytosol)
   Genes: 478

78. isohexadecanoyl-CDPdiacylglycerol-serine O-phosphatidyltransferase (rxn10231_c0), EC 2.7.8.8
   L-Serine + CDP-1,2-diisohexadecanoylglycerol -> CMP + 2 H+ + Diisohexadecanoylphosphatidylserine  (cytosol)
   Genes: 2578

79. isohexadecanoyl-phosphatidylserine decarboxylase (rxn10237_c0), EC 4.1.1.65
   2 H+ + Diisohexadecanoylphosphatidylserine -> CO2 + Diisohexadecanoylphosphatidylethanolamine  (cytosol)
   Genes: 480

80. isotetradecanoyl-CDPdiacylglycerol-serine O-phosphatidyltransferase (rxn10228_c0), EC 2.7.8.8
   L-Serine + CDP-1,2-diisotetradecanoylglycerol -> CMP + 2 H+ + Diisotetradecanoylphosphatidylserine  (cytosol)
   Genes: 2578

81. isotetradecanoyl-phosphatidylserine decarboxylase (rxn10234_c0), EC 4.1.1.65
   2 H+ + Diisotetradecanoylphosphatidylserine -> CO2 + Diisotetradecanoylphosphatidylethanolamine  (cytosol)
   Genes: 480

82. Phosphatidylserine syntase (n-C16:1) (rxn09209_c0), EC 2.7.8.8
   L-Serine + CDP-1,2-dihexadec-9-enoylglycerol -> CMP + 2 H+ + phosphatidylserine dihexadec-9-enoyl  (cytosol)
   Genes: 2578

83. Phosphatidylserine decarboxylase (n-C16:1) (rxn09201_c0), EC 4.1.1.65
   2 H+ + phosphatidylserine dihexadec-9-enoyl -> CO2 + phosphatidylethanolamine dihexadec-9enoyl  (cytosol)
   Genes: 480

84. anteisopentadecanoyl-CDPdiacylglycerol-serine O-phosphatidyltransferase (rxn10230_c0), EC 2.7.8.8
   L-Serine + CDP-1,2-dianteisopentadecanoylglycerol -> CMP + 2 H+ + Dianteisopentadecanoylphosphatidylserine  (cytosol)
   Genes: 2578

85. anteisopentadecanoyl-phosphatidylserine decarboxylase (rxn10236_c0), EC 4.1.1.65
   2 H+ + Dianteisopentadecanoylphosphatidylserine -> CO2 + Dianteisopentadecanoylphosphatidylethanolamine  (cytosol)
   Genes: 480

86. anteisoheptadecanoyl-CDPdiacylglycerol-serine O-phosphatidyltransferase (rxn10227_c0), EC 2.7.8.8
   L-Serine + CDP-1,2-dianteisoheptadecanoylglycerol -> CMP + 2 H+ + Dianteisoheptadecanoylphosphatidylserine  (cytosol)
   Genes: 2578

87. anteisoheptadecanoyl-phosphatidylserine decarboxylase (rxn10233_c0), EC 4.1.1.65
   2 H+ + Dianteisoheptadecanoylphosphatidylserine -> CO2 + Dianteisoheptadecanoylphosphatidylethanolamine  (cytosol)
   Genes: 480

88. Phosphatidylserine syntase (n-C18:0) (rxn09210_c0), EC 2.7.8.8
   L-Serine + CDP-1,2-dioctadecanoylglycerol -> CMP + 2 H+ + phosphatidylserine dioctadecanoyl  (cytosol)
   Genes: 2578

89. Phosphatidylserine decarboxylase (n-C18:0) (rxn09202_c0), EC 4.1.1.65
   2 H+ + phosphatidylserine dioctadecanoyl -> CO2 + phosphatidylethanolamine dioctadecanoyl  (cytosol)
   Genes: 480

90. Phosphatidylserine syntase (n-C12:0) (rxn09205_c0), EC 2.7.8.8
   L-Serine + CDP-1,2-didodecanoylglycerol -> CMP + 2 H+ + phosphatidylserine didodecanoyl  (cytosol)
   Genes: 2578

91. Phosphatidylserine decarboxylase (n-C12:0) (rxn09197_c0), EC 4.1.1.65
   2 H+ + phosphatidylserine didodecanoyl -> CO2 + phosphatidylethanolamine didodecanoyl  (cytosol)
   Genes: 480

92. isopentadecanoyl-CDPdiacylglycerol-serine O-phosphatidyltransferase (rxn10229_c0), EC 2.7.8.8
   L-Serine + CDP-1,2-diisopentadecanoylglycerol -> CMP + 2 H+ + Diisopentadecanoylphosphatidylserine  (cytosol)
   Genes: 2578

93. isopentadecanoyl-phosphatidylserine decarboxylase (rxn10235_c0), EC 4.1.1.65
   2 H+ + Diisopentadecanoylphosphatidylserine -> CO2 + Diisopentadecanoylphosphatidylethanolamine  (cytosol)
   Genes: 480

94. isoheptadecanoyl-CDPdiacylglycerol-serine O-phosphatidyltransferase (rxn10226_c0), EC 2.7.8.8
   L-Serine + CDP-1,2-diisoheptadecanoylglycerol -> CMP + 2 H+ + Diisoheptadecanoylphosphatidylserine  (cytosol)
   Genes: 2578

95. isoheptadecanoyl-phosphatidylserine decarboxylase (rxn10232_c0), EC 4.1.1.65
   2 H+ + Diisoheptadecanoylphosphatidylserine -> CO2 + Diisoheptadecanoylphosphatidylethanolamine  (cytosol)
   Genes: 480

96. Phosphatidylserine syntase (n-C14:1) (rxn09207_c0), EC 2.7.8.8
   L-Serine + CDP-1,2-ditetradec-7-enoylglycerol -> CMP + 2 H+ + phosphatidylserine ditetradec-7-enoyl  (cytosol)
   Genes: 2578

97. Phosphatidylserine decarboxylase (n-C14:1) (rxn09199_c0), EC 4.1.1.65
   2 H+ + phosphatidylserine ditetradec-7-enoyl -> CO2 + phosphatidylethanolamine ditetradec-7-enoyl  (cytosol)
   Genes: 480

98. Phosphatidylserine syntase (n-C16:0) (rxn09208_c0), EC 2.7.8.8
   L-Serine + CDP-1,2-dihexadecanoylglycerol -> CMP + 2 H+ + phosphatidylserine dihexadecanoyl  (cytosol)
   Genes: 2578

99. Phosphatidylserine decarboxylase (n-C16:0) (rxn09200_c0), EC 4.1.1.65
   2 H+ + phosphatidylserine dihexadecanoyl -> CO2 + phosphatidylethanolamine dihexadecanoyl  (cytosol)
   Genes: 480

100. Protein synthesis (B. subtilis) (rxn05296_c0)
   0.388589 L-Glutamate + 0.904338 Glycine + 0.759012 L-Alanine + 0.506271 L-Lysine + 0.356206 L-Aspartate + 0.437557 L-Arginine + 0.388589 L-Glutamine + 0.318295 L-Serine + 0.226677 L-Methionine + 0.0837204 L-Tryptophan + 0.274066 L-Phenylalanine + 0.21404 L-Tyrosine + 0.135058 L-Cysteine + 0.665814 L-Leucine + 0.140587 L-Histidine + 0.326983 L-Proline + 0.356206 L-Asparagine + 0.624744 L-Valine + 0.374372 L-Threonine + 0.428869 L-Isoleucine <-> Protein + 7.91 H2O  (cytosol)
   Genes: (2689 and 1182 and 2406 and 5 and 3696 and 2415 and 3614 and 369 and 561 and 3474 and 3476 and 978 and 716 and 3479 and 1541 and 1538 and 3471 and 793 and 1289 and 373 and 1660 and 1540 and 370 and 365 and 792 and 366 and 3090 and 3045 and 1159 and 3482 and 4011 and 3695 and 424 and 368 and 3480 and 2652 and 3473 and 1271 and 367 and 1780 and 51 and 1100 and 372 and 18 and 2655 and 375 and 1268 and 3615 and 3477 and 6 and 1327 and 3478 and 3697 and 3609 and 1572 and 1702 and 3475 and 3467 and 3469 and 1354 and 3546 and 50 and 3610 and 1571 and 3470 and 371 and 2091 and 374 and 560 and 3481) or 994 or 1445 or 3616 or 3613

101. anteisoheptadecanoyl-glycerol-3-phosphate O-acyltransferase (rxn10206_c0), EC 2.3.1.15
   Glycerol-3-phosphate + fa12coa -> CoA + 1-anteisoheptadecanoyl-sn-glycerol 3-phosphate  (cytosol)
   Genes: 3918

102. glycerol-3-phosphate: acyl-coa acyltransferase (16:0) (rxn10202_c0), EC 2.3.1.15
   H+ + Glycerol-3-phosphate + Palmitoyl-CoA -> CoA + 1-hexadecanoyl-sn-glycerol 3-phosphate  (cytosol)
   Genes: 3918

103. anteisoheptadecanoyl-CDPdiacylglycerol:sn-glycerol-3-phosphate 3-phosphatidyltransferase (rxn10260_c0), EC 2.7.8.5
   Glycerol-3-phosphate + CDP-1,2-dianteisoheptadecanoylglycerol <-> CMP + Dianteisoheptadecanoylphosphatidylglycerophosphate  (cytosol)
   Genes: 2069

104. anteisoheptadecanoyl-Phosphatidylglycerophosphate phosphohydrolase (rxn10266_c0), EC 3.1.3.27
   H2O + Dianteisoheptadecanoylphosphatidylglycerophosphate -> Phosphate + H+ + Dianteisoheptadecanoylphosphatidylglycerol  (cytosol)
   Genes: 2604

105. isoheptadecanoyl-CDPdiacylglycerol:sn-glycerol-3-phosphate 3-phosphatidyltransferase (rxn10259_c0), EC 2.7.8.5
   Glycerol-3-phosphate + CDP-1,2-diisoheptadecanoylglycerol <-> CMP + Diisoheptadecanoylphosphatidylglycerophosphate  (cytosol)
   Genes: 2069

106. isoheptadecanoyl-Phosphatidylglycerophosphate phosphohydrolase (rxn10265_c0), EC 3.1.3.27
   H2O + Diisoheptadecanoylphosphatidylglycerophosphate -> Phosphate + H+ + Diisoheptadecanoylphosphatidylglycerol  (cytosol)
   Genes: 2604

107. glycerol-3-phosphate acyltransferase (C16:0) (rxn08549_c0), EC 2.3.1.15
   2 H+ + Glycerol-3-phosphate + Palmitoyl-ACP -> ACP + 1-hexadecanoyl-sn-glycerol 3-phosphate  (cytosol)
   Genes: 3918 or 1665

108. Lysophospholipase L1 (2-acylglycerophosphotidate, n-C16:1) (periplasm) (rxn08800_c0), EC 3.1.1.5
   H2O + 1-hexadec-9-enoyl-sn-glycerol 3-phosphate <-> 2 H+ + Glycerol-3-phosphate + hexadecenoate  (cytosol)
   Genes: 465 or 1262 or 2939

109. isotetradecanoyl-CDPdiacylglycerol:sn-glycerol-3-phosphate 3-phosphatidyltransferase (rxn10261_c0), EC 2.7.8.5
   Glycerol-3-phosphate + CDP-1,2-diisotetradecanoylglycerol <-> CMP + Diisotetradecanoylphosphatidylglycerophosphate  (cytosol)
   Genes: 2069

110. isotetradecanoyl-Phosphatidylglycerophosphate phosphohydrolase (rxn10267_c0), EC 3.1.3.27
   H2O + Diisotetradecanoylphosphatidylglycerophosphate -> Phosphate + H+ + Diisotetradecanoylphosphatidylglycerol  (cytosol)
   Genes: 2604

111. Phosphatidylglycerol synthase (n-C12:0) (rxn09108_c0), EC 2.7.8.5
   Glycerol-3-phosphate + CDP-1,2-didodecanoylglycerol <-> CMP + Phosphatidylglycerophosphate didodecanoyl  (cytosol)
   Genes: 2069

112. phosphatidylglycerol phosphate phosphatase (n-C14:0) (rxn09101_c0), EC 3.1.3.27
   H2O + Phosphatidylglycerophosphate didodecanoyl -> Phosphate + H+ + Phosphatidylglycerol didodecanoyl  (cytosol)
   Genes: 2604

113. Phosphatidylglycerol synthase (n-C16:1) (rxn09112_c0), EC 2.7.8.5
   Glycerol-3-phosphate + CDP-1,2-dihexadec-9-enoylglycerol <-> CMP + Phosphatidylglycerophosphate dihexadec-9-enoyl  (cytosol)
   Genes: 2069

114. phosphatidylglycerol phosphate phosphatase (n-C16:1) (rxn09105_c0), EC 3.1.3.27
   H2O + Phosphatidylglycerophosphate dihexadec-9-enoyl -> Phosphate + H+ + Phosphatidylglycerol dihexadec-9-enoyl  (cytosol)
   Genes: 2604

115. Lysophospholipase L1 (2-acylglycerophosphoglycerol, n-C16:1) (periplasm) (rxn08814_c0), EC 3.1.1.5
   H2O + 1-Acyl-sn-glycero-3-phosphoglycerol hexadec-9-enoyl <-> H+ + Glycerophosphoglycerol + hexadecenoate  (cytosol)
   Genes: 465 or 1262 or 2939

116. Glycerophosphodiester phosphodiesterase (Glycerophosphoglycerol) (rxn08669_c0), EC 3.1.4.46
   H2O + Glycerophosphoglycerol -> H+ + Glycerol-3-phosphate + Glycerol  (cytosol)
   Genes: 478

117. Lysophospholipase L2 (2-acylglycerophosphoglycerol, n-C12:0) (rxn08845_c0), EC 3.1.1.5
   H2O + 2-Acyl-sn-glycero-3-phosphoglycerol dodecanoyl <-> H+ + ddca + Glycerophosphoglycerol  (cytosol)
   Genes: 465 or 1262 or 2939

118. Lysophospholipase L1 (2-acylglycerophosphoethanolamine, n-C12:0) (periplasm) (rxn08803_c0), EC 3.1.1.5
   H2O + 1-Acyl-sn-glycero-3-phosphoethanolamine dodecanoyl <-> H+ + Glycerophosphoethanolamine + ddca  (cytosol)
   Genes: 465 or 1262 or 2939

119. Lysophospholipase L2 (2-acylglycerophosphoethanolamine, n-C18:1) (rxn08844_c0), EC 3.1.1.5
   H2O + 2-Acyl-sn-glycero-3-phosphoethanolamine octadec-11-enoyl <-> H+ + Glycerophosphoethanolamine + octadecenoate  (cytosol)
   Genes: 465 or 1262 or 2939

120. Lysophospholipase L2 (2-acylglycerophosphoethanolamine, n-C18:0) (rxn08843_c0), EC 3.1.1.5
   H2O + 2-Acyl-sn-glycero-3-phosphoethanolamine (n-C18:0) <-> H+ + Glycerophosphoethanolamine + ocdca  (cytosol)
   Genes: 465 or 1262 or 2939

121. Lysophospholipase L1 (2-acylglycerophosphoethanolamine, n-C14:0) (periplasm) (rxn08804_c0), EC 3.1.1.5
   H2O + 1-Acyl-sn-glycero-3-phosphoethanolamine tetradecanoyl <-> H+ + Glycerophosphoethanolamine + Myristic acid  (cytosol)
   Genes: 465 or 1262 or 2939

122. Lysophospholipase L1 (2-acylglycerophosphoethanolamine, n-C16:0) (periplasm) (rxn08806_c0), EC 3.1.1.5
   H2O + 1-Acyl-sn-glycero-3-phosphoethanolamine hexadecanoyl <-> H+ + Palmitate + Glycerophosphoethanolamine  (cytosol)
   Genes: 465 or 1262 or 2939

123. Lysophospholipase L1 (2-acylglycerophosphoglycerol, n-C16:0) (periplasm) (rxn08813_c0), EC 3.1.1.5
   H2O + 1-Acyl-sn-glycero-3-phosphoglycerol hexadecanoyl <-> H+ + Palmitate + Glycerophosphoglycerol  (cytosol)
   Genes: 465 or 1262 or 2939

124. Lysophospholipase L1 (2-acylglycerophosphoglycerol, n-C18:0) (periplasm) (rxn08815_c0), EC 3.1.1.5
   H2O + 1-Acyl-sn-glycero-3-phosphoglycerol octadecanoyl <-> H+ + ocdca + Glycerophosphoglycerol  (cytosol)
   Genes: 465 or 1262 or 2939

125. Phospholipase A1 (phosphatidate, n-C18:0) (periplasm) (rxn09128_c0), EC 3.1.1.32
   H2O + 1,2-dioctadecanoyl-sn-glycerol 3-phosphate <-> H+ + ocdca + 2-octadecanoyl-sn-glycerol 3-phosphate  (cytosol)
   Genes: 2676

126. Lysophospholipase L2 (2-acylglycerophosphoglycerol, n-C18:0) (rxn08850_c0), EC 3.1.1.5
   H2O + 2-Acyl-sn-glycero-3-phosphoglycerol octadecanoyl <-> H+ + ocdca + Glycerophosphoglycerol  (cytosol)
   Genes: 465 or 1262 or 2939

127. Lysophospholipase L1 (2-acylglycerophosphoglycerol, n-C14:1) (periplasm) (rxn08812_c0), EC 3.1.1.5
   H2O + 1-Acyl-sn-glycero-3-phosphoglycerol tetradec-7-enoyl <-> H+ + Glycerophosphoglycerol + tetradecenoate  (cytosol)
   Genes: 465 or 1262 or 2939

128. Lysophospholipase L2 (2-acylglycerophosphoglycerol, n-C14:0) (rxn08846_c0), EC 3.1.1.5
   H2O + 2-Acyl-sn-glycero-3-phosphoglycerol tetradecanoyl <-> H+ + Glycerophosphoglycerol + Myristic acid  (cytosol)
   Genes: 465 or 1262 or 2939

129. Lysophospholipase L2 (2-acylglycerophosphoglycerol, n-C18:1) (rxn08851_c0), EC 3.1.1.5
   H2O + 2-Acyl-sn-glycero-3-phosphoglycerol octadec-11-enoyl <-> H+ + Glycerophosphoglycerol + octadecenoate  (cytosol)
   Genes: 465 or 1262 or 2939

130. Lysophospholipase L1 (2-acylglycerophosphoglycerol, n-C12:0) (periplasm) (rxn08810_c0), EC 3.1.1.5
   H2O + 1-Acyl-sn-glycero-3-phosphoglycerol dodecanoyl <-> H+ + ddca + Glycerophosphoglycerol  (cytosol)
   Genes: 465 or 1262 or 2939

131. Lysophospholipase L1 (2-acylglycerophosphoglycerol, n-C14:0) (periplasm) (rxn08811_c0), EC 3.1.1.5
   H2O + 1-Acyl-sn-glycero-3-phosphoglycerol tetradecanoyl <-> H+ + Glycerophosphoglycerol + Myristic acid  (cytosol)
   Genes: 465 or 1262 or 2939

132. Lysophospholipase L1 (2-acylglycerophosphoglycerol, n-C18:1) (periplasm) (rxn08816_c0), EC 3.1.1.5
   H2O + 1-Acyl-sn-glycero-3-phosphoglycerol octadec-11-enoyl <-> H+ + Glycerophosphoglycerol + octadecenoate  (cytosol)
   Genes: 465 or 1262 or 2939

133. Lysophospholipase L2 (2-acylglycerophosphoglycerol, n-C16:1) (rxn08849_c0), EC 3.1.1.5
   H2O + 2-Acyl-sn-glycero-3-phosphoglycerol hexadec-9-enoyl <-> H+ + Glycerophosphoglycerol + hexadecenoate  (cytosol)
   Genes: 465 or 1262 or 2939

134. fatty-acid--CoA ligase (hexadecenoate), peroxisomal (rxn09450_c0)
   ATP + CoA + hexadecenoate -> PPi + AMP + Hexadecenoyl-CoA  (cytosol)
   Genes: 2502 or 3251 or 2279 or 2454 or 744 or 2455 or 781

135. Lysophospholipase L2 (2-acylglycerophosphoethanolamine, n-C16:1) (rxn08842_c0), EC 3.1.1.5
   H2O + 2-Acyl-sn-glycero-3-phosphoethanolamine hexadec-9-enoyl <-> H+ + Glycerophosphoethanolamine + hexadecenoate  (cytosol)
   Genes: 465 or 1262 or 2939

136. Lysophospholipase L1 (2-acylglycerophosphoethanolamine, n-C14:1) (periplasm) (rxn08805_c0), EC 3.1.1.5
   H2O + 1-Acyl-sn-glycero-3-phosphoethanolamine tetradec-7-enoyl <-> H+ + Glycerophosphoethanolamine + tetradecenoate  (cytosol)
   Genes: 465 or 1262 or 2939

137. fatty-acid--CoA ligase (octadecenoate) (rxn09448_c0)
   ATP + CoA + octadecenoate -> PPi + AMP + Octadecenoyl-CoA  (cytosol)
   Genes: 2502 or 3251 or 2279 or 2454 or 744 or 2455 or 781

138. aminopeptidase (rxn12637_c0), EC 3.4.13.18
   H2O + gly-asp-L <-> Glycine + L-Aspartate  (cytosol)
   Genes: 1614 or 1614 or 3567 or 2371 or 1948 or 977 or 3092 or 3178

139. Gly-Phe aminopeptidase (rxn12846_c0), EC 3.4.11.2
   H2O + Gly-Phe <-> Glycine + L-Phenylalanine  (cytosol)
   Genes: 1614 or 1614 or 3567 or 2371 or 1948 or 977 or 3092 or 3178

140. aminopeptidase (rxn12641_c0), EC 3.4.13.18
   H2O + L-alanylglycine <-> Glycine + L-Alanine  (cytosol)
   Genes: 1614 or 1614 or 3567 or 2371 or 1948 or 977 or 3092 or 3178

141. Gly-Try aminopeptidase (rxn12847_c0), EC 3.4.11.2
   H2O + Gly-Tyr <-> Glycine + L-Tyrosine  (cytosol)
   Genes: 1614 or 1614 or 3567 or 2371 or 1948 or 977 or 3092 or 3178

142. aminopeptidase (rxn12646_c0), EC 3.4.13.18
   H2O + Gly-Gln <-> Glycine + L-Glutamine  (cytosol)
   Genes: 1614 or 1614 or 3567 or 2371 or 1948 or 977 or 3092 or 3178

143. Gly-Cys aminopeptidase (rxn12844_c0), EC 3.4.11.2
   H2O + Gly-Cys <-> Glycine + L-Cysteine  (cytosol)
   Genes: 1614 or 1614 or 3567 or 2371 or 1948 or 977 or 3092 or 3178

144. methionyl aminopeptidase (rxn12634_c0)
   H2O + gly-glu-L <-> L-Glutamate + Glycine  (cytosol)
   Genes: 1614 or 1614 or 3567 or 2371 or 1948 or 977 or 3092 or 3178

145. 10-Formyltetrahydrofolate:L-glutamate ligase (ADP-forming) (rxn01210_c0), EC 6.3.2.12, 6.3.2.17
   ATP + L-Glutamate + 10-Formyltetrahydrofolate -> ADP + Phosphate + H+ + 10-Formyl-THF-L-glutamate  (cytosol)
   Genes: 2442 and 2442